Glycolysis/gluconeogenesis in Lactobacillus plantarum UCMA 3037
Subsystem of AGORA2 Lactobacillus plantarum UCMA 3037, a genome-scale metabolic model of Lactobacillus plantarum UCMA 3037, version 2.01. It holds 34 reactions and 82 genes.
Reactions are grouped by the subsystem they have in other AGORA2 strains.

1. 6-phospho-beta-glucosidase, EC 3.2.1.86
   H2O + Salicin 6-phosphate => 2-(Hydroxymethyl)phenol + D-Glucose 6-phosphate  (cytoplasm)
   Genes: H073_RS08390 or WP_003645676.1 or H073_RS03385 or WP_003644897.1 or H073_RS07120 or H073_RS08385 or H073_RS07115 or WP_003642544.1 or WP_003645675.1 or H073_RS07135 or H073_RS00635 or C7M33_RS04180 [WP_003645357.1] or WP_003645678.1 or WP_003645234.1 or H073_RS04400
   MetaNetX MNXR68225

2. alpha-D-Glucose 6-phosphate ketol-isomerase, EC 5.3.1.9
   D-Glucose 6-phosphate <=> beta-D-glucose 6-phosphate  (cytoplasm)
   Genes: C7M33_RS01700 [WP_003642759.1] or H073_RS14630
   MetaNetX MNXR69084

3. beta-D-Glucose 6-phosphate ketol-isomerase, EC 5.3.1.9
   beta-D-glucose 6-phosphate <=> D-Fructose 6-phosphate  (cytoplasm)
   Genes: H073_RS14630 or C7M33_RS01700 [WP_003642759.1]
   MetaNetX MNXR82946

4. Phosphofructokinase, EC 2.7.1.11
   ATP + D-Fructose 6-phosphate => ADP + D-Fructose 1,6-bisphosphate + H+  (cytoplasm)
   Genes: 1284223.3.2079_22.peg
   MetaNetX MNXR102507

5. Fructose-Bisphosphate Aldolase, EC 4.1.2.13
   D-Fructose 1,6-bisphosphate <=> Dihydroxyacetone phosphate + Glyceraldehyde 3-phosphate  (cytoplasm)
   Genes: 1284223.3.2691_5.peg
   Rhea 14732; KEGG R01068; MetaNetX MNXR99459

6. Triose-Phosphate Isomerase, EC 5.3.1.1
   Dihydroxyacetone phosphate <=> Glyceraldehyde 3-phosphate  (cytoplasm)
   Genes: 1284223.3.1689_45.peg
   KEGG R01015; MetaNetX MNXR104918

7. Glyceraldehyde-3-Phosphate Dehydrogenase, EC 1.2.1.12, 1.2.1.59
   Glyceraldehyde 3-phosphate + NAD+ + phosphate <=> 3-Phospho-D-glyceroyl phosphate + H+ + NADH  (cytoplasm)
   Genes: 1284223.3.1691_11.peg
   Rhea 10303; KEGG R01061; MetaNetX MNXR100040

8. D-Glyceraldehyde-3-phosphate:NADP+ oxidoreductase(phosphorylating), EC 1.2.1.13, 1.2.1.59
   Glyceraldehyde 3-phosphate + NADP+ + phosphate <=> 3-Phospho-D-glyceroyl phosphate + H+ + NADPH  (cytoplasm)
   Genes: 1284223.3.919_12.peg
   MetaNetX MNXR50925

9. Phosphoglycerate Kinase, EC 2.7.2.3
   3-Phospho-D-glycerate + ATP <=> 3-Phospho-D-glyceroyl phosphate + ADP  (cytoplasm)
   Genes: 1284223.3.1690_30.peg
   Rhea 14804; KEGG R01512; MetaNetX MNXR102538

10. Glucose-6-Phosphate Isomerase, EC 5.3.1.9
   D-Glucose 6-phosphate <=> D-Fructose 6-phosphate  (cytoplasm)
   Genes: 1284223.3.2999_27.peg
   MetaNetX MNXR102535

11. phosphoglucomutase, EC 5.4.2.2
   beta D-Glucose 1-phosphate <=> beta-D-glucose 6-phosphate  (cytoplasm)
   Genes: WP_003641651.1 or H073_RS11205 or H073_RS11060 or pgmB [WP_003646163.1] or H073_RS11060 or pgmB [WP_003646163.1] or WP_003641651.1 or H073_RS11205
   MetaNetX MNXR6562

12. Phosphoglucomutase, EC 5.4.2.2, 5.4.2.5, 5.4.2.8
   D-Glucose 1-phosphate <=> D-Glucose 6-phosphate  (cytoplasm)
   Genes: H073_RS10605 or WP_003646085.1 or pgmB [WP_003646163.1] or H073_RS11060 or WP_003641651.1 or H073_RS11205
   KEGG R08639; MetaNetX MNXR102548

13. Salicin 6 phosphate glucohydrolase, EC 3.2.1.86
   H2O + Salicin 6-phosphate => 2-(Hydroxymethyl)phenol + beta-D-glucose 6-phosphate  (cytoplasm)
   Genes: H073_RS07115 or H073_RS08385 or WP_003642544.1 or WP_003645675.1 or H073_RS07135 or H073_RS00635 or C7M33_RS04180 [WP_003645357.1] or WP_003645678.1 or H073_RS04400 or WP_003645234.1 or H073_RS08390 or WP_003645676.1 or H073_RS03385 or WP_003644897.1 or H073_RS07120 or WP_003645678.1 or WP_003645234.1 or H073_RS04400 or H073_RS00635 or C7M33_RS04180 [WP_003645357.1] or WP_003645675.1 or WP_003642544.1 or H073_RS07135 or H073_RS08385 or H073_RS07115 or H073_RS07120 or H073_RS03385 or WP_003645676.1 or WP_003644897.1 or H073_RS08390
   MetaNetX MNXR54928

14. Arbutin 6-phosphate glucohydrolase, EC 3.2.1.86
   Arbutin 6-phosphate + H2O => D-Glucose 6-phosphate + Hydroquinone  (cytoplasm)
   Genes: C7M33_RS04180 [WP_003645357.1] or H073_RS00635 or H073_RS04400 or WP_003645234.1 or WP_003645678.1 or H073_RS07115 or H073_RS08385 or H073_RS07135 or WP_003642544.1 or WP_003645675.1 or H073_RS07120 or H073_RS08390 or H073_RS03385 or WP_003645676.1 or WP_003644897.1
   MetaNetX MNXR80352

15. Arbutin 6-phosphate glucohydrolase, EC 3.2.1.86
   Arbutin 6-phosphate + H2O => beta-D-glucose 6-phosphate + Hydroquinone  (cytoplasm)
   Genes: C7M33_RS04180 [WP_003645357.1] or H073_RS00635 or WP_003645234.1 or H073_RS04400 or WP_003645678.1 or H073_RS07115 or H073_RS08385 or H073_RS07135 or WP_003642544.1 or WP_003645675.1 or H073_RS07120 or H073_RS08390 or WP_003645676.1 or WP_003644897.1 or H073_RS03385 or H073_RS07120 or H073_RS08390 or WP_003645676.1 or H073_RS03385 or WP_003644897.1 or C7M33_RS04180 [WP_003645357.1] or H073_RS00635 or H073_RS04400 or WP_003645234.1 or WP_003645678.1 or H073_RS08385 or H073_RS07115 or H073_RS07135 or WP_003642544.1 or WP_003645675.1
   MetaNetX MNXR79708

16. alpha-D-Hexose 1-phosphate 1,6-phosphomutase
   alpha-D-Hexose 1-phosphate <=> alpha-D-Hexose 6-phosphate  (cytoplasm)
   Genes: H073_RS11060 or pgmB [WP_003646163.1] or WP_003641651.1 or H073_RS11205

17. alcohol dehydrogenase (ethanol), EC 1.1.1.1, 1.1.1.71
   Ethanol + NAD+ <=> Acetaldehyde + H+ + NADH  (cytoplasm)
   Genes: H073_RS00270 or WP_003646307.1 or WP_033099008.1 or H073_RS11425 or H073_RS13210 or C7M33_RS01395 [WP_003641457.1] or C7M33_RS09815 [WP_003641111.1] or WP_003645142.1 or H073_RS02420 or WP_033099008.1 or H073_RS00270 or WP_003646307.1 or H073_RS11425 or C7M33_RS01395 [WP_003641457.1] or H073_RS13210 or H073_RS02420 or C7M33_RS09815 [WP_003641111.1] or WP_003645142.1
   Rhea 25293; KEGG R00754; MetaNetX MNXR95725

18. Aldehyde Dehydrogenase (Acetaldehyde, NAD), EC 1.2.1.3, 1.2.1.5
   Acetaldehyde + H2O + NAD+ => Acetate + 2 H+ + NADH  (cytoplasm)
   Genes: WP_015379608.1 or H073_RS11135
   Rhea 25297; KEGG R00710; MetaNetX MNXR95749

19. Acetyl Coenzyme A Synthetase, EC 6.2.1.1
   Acetate + ATP + CoA => Acetyl-CoA + AMP + Diphosphate  (cytoplasm)
   Rhea 23179; KEGG R00235; MetaNetX MNXR95413

20. pyruvate dehydrogenase (dihydrolipoamide) reversible, EC 2.3.1.12
   S-Acetyldihydrolipoamide + CoA <=> Acetyl-CoA + dihydrolipoamide  (cytoplasm)
   Genes: H073_RS09020
   MetaNetX MNXR55828

21. pyruvate dehydrogenase (dihydrolipoamide dehydrogenase), EC 1.8.1.4
   dihydrolipoamide + NAD+ => H+ + lipoamide + NADH  (cytoplasm)
   Genes: H073_RS09015
   MetaNetX MNXR55548

22. aldehyde dehydrogenase D glyceraldehyde NAD
   D-Glyceraldehyde + H2O + NAD+ => D-glycerate + 2 H+ + NADH  (cytoplasm)
   Genes: H073_RS11135 or WP_015379608.1

23. 6-phospho-beta-glucosidase, EC 3.2.1.86
   6-Phospho-beta-D-glucosyl-(1,4)-D-glucose + H2O => D-Glucose 6-phosphate + D-glucose  (cytoplasm)
   Genes: WP_003642544.1 or WP_003645675.1 or H073_RS07135 or H073_RS07115 or H073_RS08385 or WP_003645678.1 or H073_RS04400 or WP_003645234.1 or H073_RS00635 or C7M33_RS04180 [WP_003645357.1] or H073_RS03385 or WP_003645676.1 or WP_003644897.1 or H073_RS08390 or H073_RS07120 or WP_003645676.1 or H073_RS03385 or WP_003644897.1 or H073_RS08390 or H073_RS07120 or H073_RS07135 or WP_003642544.1 or WP_003645675.1 or H073_RS08385 or H073_RS07115 or WP_003645234.1 or H073_RS04400 or WP_003645678.1 or C7M33_RS04180 [WP_003645357.1] or H073_RS00635
   MetaNetX MNXR93692

24. aldose 1-epimerase (glucose), reversible, EC 5.1.3.3
   beta D-glucose <=> D-glucose  (cytoplasm)
   Genes: H073_RS02150 or H073_RS07225 or H073_RS08045 or WP_003645030.1
   MetaNetX MNXR93728

25. Hexokinase (D-Glucose:ATP), EC 2.7.1.1, 2.7.1.2
   ATP + D-glucose => ADP + D-Glucose 6-phosphate + H+  (cytoplasm)
   Genes: C7M33_RS12960 [WP_003644304.1] or WP_003646214.1 or H073_RS02810
   Rhea 17828; KEGG R00299; MetaNetX MNXR100612

26. Enolase, EC 4.2.1.11
   D-Glycerate 2-phosphate <=> H2O + Phosphoenolpyruvate  (cytoplasm)
   Genes: 1284223.3.1688_3.peg or 1284223.3.2059_3.peg
   Rhea 10167; KEGG R00658; MetaNetX MNXR97932

27. Pyruvate Kinase, EC 2.7.1.40
   ADP + H+ + Phosphoenolpyruvate => ATP + Pyruvate  (cytoplasm)
   Genes: 1284223.3.2080_36.peg
   Rhea 18160; KEGG R00200; MetaNetX MNXR103371

28. L-Lactate Dehydrogenase, EC 1.1.1.27
   L-lactate + NAD+ <=> H+ + NADH + Pyruvate  (cytoplasm)
   Genes: H073_RS09490 or H073_RS09010 or WP_003642078.1 or WP_003644197.1 or H073_RS04825 or H073_RS13300 or H073_RS05965 or WP_003644108.1 or C7M33_RS01405 [WP_003641455.1] or WP_003646436.1 or H073_RS13960 or H073_RS13960 or WP_003646436.1 or C7M33_RS01405 [WP_003641455.1] or WP_003644108.1 or H073_RS05965 or H073_RS13300 or H073_RS04825 or WP_003644197.1 or WP_003642078.1 or H073_RS09010 or H073_RS09490
   Rhea 23447; KEGG R00703; MetaNetX MNXR101040

29. phosphoenolpyruvate synthase, EC 2.7.9.2
   ATP + H2O + Pyruvate => AMP + 2 H+ + Phosphoenolpyruvate + phosphate  (cytoplasm)
   Genes: H073_RS10130 or WP_003646028.1
   MetaNetX MNXR4414

30. fructose-1-phosphate kinase, EC 2.7.1.56
   ATP + D-Fructose 1-phosphate => ADP + D-Fructose 1,6-bisphosphate + H+  (cytoplasm)
   Genes: ((H073_RS06890 or WP_003645645.1) and unknown gene) or WP_003646238.1 or H073_RS11750
   MetaNetX MNXR2301

31. glucose-1-phosphate adenylyltransferase, EC 2.7.7.27
   ATP + D-Glucose 1-phosphate + H+ => ADP alpha-D-glucoside(2-) + Diphosphate  (cytoplasm)
   Genes: (H073_RS11235 or glgD [WP_003641646.1] or C7M33_RS06385 [WP_003641645.1]) and H073_RS11230
   MetaNetX MNXR33815

32. ATPD-glucose 6-phosphotransferase, EC 2.7.1.1
   ATP + beta D-glucose => ADP + beta-D-glucose 6-phosphate + H+  (cytoplasm)
   Genes: H073_RS02810 or WP_003646214.1 or C7M33_RS12960 [WP_003644304.1]
   MetaNetX MNXR5673

33. Phosphofructokinase, EC 2.7.1.11
   ATP + D-Tagatose 6-phosphate => ADP + H+ + D-Tagatose 1,6-biphosphate  (cytoplasm)
   Genes: (unknown gene and (WP_003645645.1 or H073_RS06890)) or H073_RS10185 or H073_RS05595 or H073_RS03635 or H073_RS11750 or WP_003646238.1
   MetaNetX MNXR4173

34. Phosphoglycerate Mutase, EC 5.4.2.1, 5.4.2.11, 5.4.2.12
   D-Glycerate 2-phosphate <=> 3-Phospho-D-glycerate  (cytoplasm)
   Genes: 1284223.3.1594_33.peg or 1284223.3.1595_33.peg or 1284223.3.250_33.peg or 1284223.3.2585_33.peg or 1284223.3.876_33.peg
   Rhea 15904; KEGG R01518; MetaNetX MNXR102547